Path2Models BMID000000141968: Pentose and glucuronate interconversions
Organism: Rahnella aquatilis HX2
25 reactions and 25 genes.
The model assigns no subsystems; reactions are grouped by the KEGG pathway of their KEGG reaction, so a group may be only a fragment of its pathway. Arrows are two-way because the pipeline did not curate directions.

reaction | equation | compartment | EC | gene rule | PMID
MNXR4653_i: D-Ribulose-5-phosphate 3-epimerase | D-xylulose 5-phosphate(2-) <=> D-ribulose 5-phosphate(2-) | intracellular | 5.1.3.1 | Q7S_01350 | -
MNXR35612_i: ATP:D-ribulose 5-phosphotransferase | H(+) + D-ribulose 5-phosphate(2-) + ADP <=> ATP + D-Ribulose | intracellular | 2.7.1.16, 2.7.1.47 | Q7S_10830 | -
MNXR765_i: L-Arabinose aldose-ketose-isomerase | L-arabinopyranose <=> L-Ribulose | intracellular | 5.3.1.4 | Q7S_10825 | -
MNXR4587_i: ATP:L-ribulose 5-phosphotransferase | H(+) + ADP + L-ribulose 5-phosphate(2-) <=> L-Ribulose + ATP | intracellular | 2.7.1.16 | Q7S_10830 | -
MNXR4588_i: L-ribulose-5-phosphate 4-epimerase | D-xylulose 5-phosphate(2-) <=> L-ribulose 5-phosphate(2-) | intracellular | 5.1.3.4 | Q7S_12915 or Q7S_01110 | -
MNXR5347_i: L-ribulose-5-phosphate 3-epimerase | L-xylulose 5-phosphate(2-) <=> L-ribulose 5-phosphate(2-) | intracellular | 5.-.-.-, 5.1.3.1, 5.1.3.22 | Q7S_01105 | -
MNXR35620_i: ATP:D-xylulose 5-phosphotransferase | H(+) + D-xylulose 5-phosphate(2-) + ADP <=> ATP + D-Xylulose | intracellular | 2.7.1.17 | Q7S_12845 | -
MNXR32596_i: D-xylose aldose-ketose-isomerase | D-xylose <=> D-Xylulose | intracellular | 5.3.1.5 | Q7S_04675 or Q7S_12840 | -
MNXR37123_i: UTP:alpha-D-glucose-1-phosphate uridylyltransferase | H(+) + diphosphate(3-) + UDP-D-glucose(2-) <=> H(+) + UTP (3-) + alpha-D-glucose 1-phosphate(2-) | intracellular | 2.7.7.9 | Q7S_08520 | -
MNXR2849_i: D-glucuronate aldose-ketose-isomerase | D-glucopyranuronate <=> D-fructuronate | intracellular | 5.3.1.12 | Q7S_19955 | -
MNXR3421_i: D-Mannonate:NAD+ 5-oxidoreductase | H(+) + NADH(2-) + D-fructuronate <=> D-mannonate + NAD(+) | intracellular | 1.1.1.57 | Q7S_06405 | -
MNXR3617_i: D-mannonate hydro-lyase | H2O + 2-dehydro-3-deoxy-D-gluconate <=> D-mannonate | intracellular | 4.2.1.8 | Q7S_10855 | -
MNXR24865_i: UDP-glucose:NAD+ 6-oxidoreductase | H2O + UDP-D-glucose(2-) + 2 NAD(+) <=> 3 H(+) + 2 NADH(2-) + UDP-alpha-D-glucuronate(3-) | intracellular | 1.1.1.22 | Q7S_13180 | -
MNXR32450_i: D-Altronate:NAD+ 3-oxidoreductase | H(+) + NADH(2-) + D-Tagaturonate <=> D-altronate + NAD(+) | intracellular | 1.1.1.57, 1.1.1.58 | Q7S_19950 | -
MNXR686_i: D-altronate hydro-lyase (2-dehydro-3-deoxy-D-gluconate-forming) | H2O + 2-dehydro-3-deoxy-D-gluconate <=> D-altronate | intracellular | 4.2.1.7 | Q7S_19945 | -
MNXR1722_i: 3-Dehydro-L-gulonate:NAD+ 2-oxidoreductase | H(+) + NADH(2-) + 2,3-diketogulonate <=> 3-dehydro-L-gulonate + NAD(+) | intracellular | 1.1.1.130 | Q7S_05145 | -
MNXR5409_i: 3-Dehydro-L-gulonate:NADP+ 2-oxidoreductase | H(+) + NADPH + 2,3-diketogulonate <=> NADP(+) + 3-dehydro-L-gulonate | intracellular | 1.1.1.130 | Q7S_05145 | -
MNXR6834_i: 2-Dehydro-3-deoxy-D-gluconate:NAD+ 5-oxidoreductase | H(+) + NADH(2-) + 3-deoxy-D-glycero-hexo-2,5-diulosonate <=> 2-dehydro-3-deoxy-D-gluconate + NAD(+) | intracellular | 1.1.1.125, 1.1.1.127 | Q7S_14335 or Q7S_23001 | -
MNXR55612_i: D-Galacturonate aldose-ketose-isomerase | D-Tagaturonate <=> alpha-D-galacturonate | intracellular | 5.3.1.12 | Q7S_19955 | -
MNXR35715_i: Pectin pectylhydrolase | H2O + a pectin <=> methanol + Pectate | intracellular | 3.1.1.11 | Q7S_15660 | -
MNXR7141_i: 4-(4-deoxy-alpha-D-galact-4-enuronosyl)-D-galacturonate lyase | 2 5-dehydro-4-deoxy-D-glucuronate <=> 4-(4-deoxy-alpha-D-gluc-4-enuronosyl)-D-galacturonate | intracellular | 4.2.2.6 | Q7S_22986 | -
MNXR6566_i: 5-Dehydro-4-deoxy-D-glucuronate ketol-isomerase | 5-dehydro-4-deoxy-D-glucuronate <=> 3-deoxy-D-glycero-hexo-2,5-diulosonate | intracellular | 5.3.1.17 | Q7S_14330 | -
MNXR59298_i: ATP:L-xylulose 1-phosphotransferase | ATP + L-Xylulose <=> ADP + L-Xylulose 1-phosphate | intracellular | 2.7.1.5 | Q7S_19560 | -
MNXR59283_i: L-xylulose 1-phosphate glycolaldehyde-lyase (glycerone-phosphate-forming) | H(+) + glycolaldehyde + glycerone phosphate <=> L-Xylulose 1-phosphate | intracellular | 4.1.2.19 | Q7S_19570 | -
MNXR3177_i: 3-dehydro-L-gulonate-6-phosphate carboxy-lyase | H(+) + 3-dehydro-L-gulonate 6-phosphate <=> L-xylulose 5-phosphate(2-) + CO(2) | intracellular | 4.1.1.85 | Q7S_01100 | -

Genes: Q7S_01350, Q7S_10825, Q7S_10830, Q7S_12915, Q7S_01110, Q7S_12845, Q7S_04675, Q7S_12840, Q7S_08520, Q7S_13180, Q7S_19955, Q7S_06405, Q7S_10855, Q7S_19945, Q7S_19950, Q7S_05145, Q7S_15660, Q7S_22986, Q7S_14330, Q7S_14335, Q7S_23001, Q7S_19560, Q7S_19570, Q7S_01100, Q7S_01105